One subsystem of AGORA2 Serratia rubidaea NBRC 103169, a genome-scale metabolic model of Serratia rubidaea NBRC 103169, version 2.01: 69 reactions and 47 genes.

1. 2,3-Cyclic UMP 3-nucleotidohydrolase, EC 3.1.4.16
   2,3-cyclic UMP(1-) + Water => 3-UMP(2-) + proton  (cytosol)
   Genes: SR2_RS11995 or SR2_RS19195 or SR2_RS17995

2. 2,3-Cyclic CMP 3-nucleotidohydrolase, EC 3.1.4.16
   2,3-Cyclic CMP + Water => 3-cmp + proton  (cytosol)
   Genes: SR2_RS19195 or SR2_RS11995 or SR2_RS17995

3. 2,3-Cyclic AMP 3-nucleotidohydrolase, EC 3.1.4.16
   2,3-Cyclic AMP + Water => 3-AMP(2-) + proton  (cytosol)
   Genes: SR2_RS19195 or SR2_RS11995 or SR2_RS17995

4. 2,3-Cyclic GMP 3-nucleotidohydrolase, EC 3.1.4.16
   2,3-Cyclic GMP + Water => 3-GMP + proton  (cytosol)
   Genes: SR2_RS17995 or SR2_RS11995 or SR2_RS19195

5. Adenylate Kinase, EC 2.7.4.3
   AMP + ATP <=> 2 ADP  (cytosol)
   Genes: SR2_RS15555

6. adenylate kinase (Inorganic triphosphate), EC 2.7.4.3
   AMP + triphosphate(5-) <=> ADP + Diphosphate  (cytosol)
   Genes: SR2_RS15555

7. Adenylate Cyclase, EC 4.6.1.1
   ATP => 3,5-cyclic AMP(1-) + Diphosphate  (cytosol)
   Genes: (SR2_RS10550 or SR2_RS21815) or (SR2_RS10550 or SR2_RS21815)

8. ADPribose Diphosphatase, EC 3.6.1.13
   ADPribose + Water => AMP + 2 proton + alpha-D-Ribose 5-phosphate  (cytosol)
   Genes: SR2_RS21745

9. AMP nucleosidase, EC 3.2.2.4
   AMP + Water => Adenine + alpha-D-Ribose 5-phosphate  (cytosol)
   Genes: SR2_RS09240

10. adenine deaminase, EC 3.5.4.2
   Adenine + Water + proton => Hypoxanthine + Ammonium  (cytosol)
   Genes: SR2_RS15660

11. hypoxanthine dehydrogenase, EC 1.17.1.4
   Water + Hypoxanthine + Nicotinamide adenine dinucleotide => proton + Nicotinamide adenine dinucleotide - reduced + Xanthine  (cytosol)
   Genes: SR2_RS02160 or SR2_RS02155 or SR2_RS02155

12. Purine-Nucleoside Phosphorylase (Xanthosine), EC 2.4.2.-, 2.4.2.1
   hydrogenphosphate + xanthosine <=> alpha-D-Ribose 1-phosphate + Xanthine  (cytosol)
   Genes: SR2_RS07335 or SR2_RS13230

13. Purine-Nucleoside Phosphorylase (Adenosine), EC 2.4.2.1
   Adenosine + hydrogenphosphate <=> Adenine + alpha-D-Ribose 1-phosphate  (cytosol)
   Genes: SR2_RS07335 or SR2_RS13230

14. Ap4A hydrolase, EC 3.6.1.41
   P(1),P(4)-bis(5-adenosyl) tetraphosphate(4-) + Water => 2 ADP + 2 proton  (cytosol)
   Genes: SR2_RS13490

15. 3, 5-Bisphosphate Nucleotidase, EC 3.1.3.7, 3.1.3.97
   Water + adenosine 3,5-bismonophosphate(4-) => AMP + hydrogenphosphate  (cytosol)
   Genes: SR2_RS12000

16. ATPcytidine 5-Phosphotransferase, EC 2.7.1.213, 2.7.1.48
   ATP + Cytidine => ADP + CMP + proton  (cytosol)
   Genes: SR2_RS06630

17. cytidine kinase (GTP), EC 2.7.1.213, 2.7.1.48
   Cytidine + GTP => CMP + GDP + proton  (cytosol)
   Genes: SR2_RS06630

18. Cytidylate Kinase (CMP), EC 2.7.4.14, 2.7.4.25
   ATP + CMP <=> ADP + CDP  (cytosol)
   Genes: SR2_RS06000

19. Nucleoside-Diphosphate Kinase (ATP:CDP), EC 2.7.4.6
   ATP + CDP <=> ADP + CTP  (cytosol)
   Genes: SR2_RS14945

20. dCTP deaminase, EC 3.5.4.13
   CTP + Water + proton => Ammonium + UTP  (cytosol)
   Genes: SR2_RS06625

21. CTP Synthase (NH3), EC 6.3.4.2
   ATP + Ammonium + UTP => ADP + CTP + 2 proton + hydrogenphosphate  (cytosol)
   Genes: SR2_RS17200 or SR2_RS13910

22. ribonucleoside-triphosphate reductase (CTP), EC 1.17.4.2
   CTP + Reduced thioredoxin => dCTP + Water + Oxidized thioredoxin  (cytosol)
   Genes: SR2_RS12390

23. dCTP deaminase, EC 3.5.4.13
   dCTP + Water + proton => dUTP + Ammonium  (cytosol)
   Genes: SR2_RS06625

24. Nucleoside-Diphosphate Kinase (ATP:dUDP), EC 2.7.4.6
   ATP + dUDP <=> ADP + dUTP  (cytosol)
   Genes: SR2_RS14945

25. Nucleoside-Diphosphate Kinase (ATP:dCDP), EC 2.7.4.6
   ATP + dCDP <=> ADP + dCTP  (cytosol)
   Genes: SR2_RS14945

26. UTPcytidine 5-phosphotransferase, EC 2.7.1.48
   Cytidine + UTP => CMP + proton + UDP  (cytosol)
   Genes: SR2_RS06630

27. Nucleoside-Diphosphate Kinase (ATP:UDP), EC 2.7.4.6
   ATP + UDP <=> ADP + UTP  (cytosol)
   Genes: SR2_RS14945

28. ribonucleoside-triphosphate reductase (UTP), EC 1.17.4.2
   Reduced thioredoxin + UTP => dUTP + Water + Oxidized thioredoxin  (cytosol)
   Genes: SR2_RS12390

29. Ribonucleoside-Diphosphate Reductase (CDP), EC 1.17.4.1
   CDP + Reduced thioredoxin => dCDP + Water + Oxidized thioredoxin  (cytosol)
   Genes: SR2_RS08675 or (SR2_RS15325 and SR2_RS15335 and SR2_RS15330) or SR2_RS08680

30. Cytidylate Kinase (dCMP), EC 2.7.4.13, 2.7.4.14, 2.7.4.25
   ATP + dCMP <=> ADP + dCDP  (cytosol)
   Genes: SR2_RS06000

31. Deoxyguanylate Kinase (dGMP:ATP), EC 2.7.4.12, 2.7.4.13, 2.7.4.8
   ATP + dGMP <=> ADP + dGDP  (cytosol)
   Genes: SR2_RS20700 or SR2_RS12325

32. Nucleoside-Diphosphate Kinase (ATP:dGDP), EC 2.7.4.6
   ATP + dGDP <=> ADP + dGTP  (cytosol)
   Genes: SR2_RS14945

33. Deoxyuridine Kinase (ATP:Deoxyuridine), EC 2.7.1.145, 2.7.1.21
   ATP + Deoxyuridine => ADP + dUMP + proton  (cytosol)
   Genes: SR2_RS01645

34. Thymidylate Synthase, EC 2.1.1.45
   dUMP + 5,10-Methylenetetrahydrofolate => 7,8-Dihydrofolate + dTMP  (cytosol)
   Genes: SR2_RS19860

35. DTMP Kinase, EC 2.7.4.12, 2.7.4.13, 2.7.4.9
   ATP + dTMP => ADP + dTDP  (cytosol)
   Genes: SR2_RS05005

36. Nucleoside-Diphosphate Kinase (ATP:dTDP), EC 2.7.4.6
   ATP + dTDP <=> ADP + dTTP  (cytosol)
   Genes: SR2_RS14945

37. Deoxyuridine Phosphorylase, EC 2.4.2.1, 2.4.2.2, 2.4.2.3, 2.4.2.4
   Deoxyuridine + hydrogenphosphate <=> 2-Deoxy-D-ribose 1-phosphate + uracil  (cytosol)
   Genes: SR2_RS07335 or SR2_RS13230

38. guanosine-5-triphosphate,3-diphosphate diphosphatase, EC 3.6.1.40
   Guanosine 3-diphosphate 5-triphosphate + Water => proton + hydrogenphosphate + Guanosine 3,5-bis(diphosphate)  (cytosol)
   Genes: SR2_RS10665

39. guanosine-3,5-bis(diphosphate) 3-diphosphatase, EC 3.1.7.2
   Water + Guanosine 3,5-bis(diphosphate) => GDP + Diphosphate  (cytosol)
   Genes: SR2_RS13865 or SR2_RS20710

40. Inosine hydrolase, EC 3.2.2.8
   Water + Inosine => Hypoxanthine + D-ribose  (cytosol)
   Genes: SR2_RS21030

41. Nucleoside-Diphosphate Kinase (ATP:GDP), EC 2.7.4.6
   ATP + GDP <=> ADP + GTP  (cytosol)
   Genes: SR2_RS14945

42. 5-Nucleotidase (dAMP), EC 3.1.3.5, 3.1.3.89
   dAMP(2-) + Water => 2-deoxyadenosine + hydrogenphosphate  (cytosol)
   Genes: SR2_RS15515 or SR2_RS19195 or SR2_RS11040

43. Deoxyadenosine Deaminase, EC 3.5.4.4
   2-deoxyadenosine + Water + proton => Deoxyinosine + Ammonium  (cytosol)
   Genes: SR2_RS01970

44. 5-Nucleotidase (AMP), EC 3.1.3.5
   AMP + Water => Adenosine + hydrogenphosphate  (cytosol)
   Genes: SR2_RS15515 or SR2_RS11040 or SR2_RS19195

45. 5-Nucleotidase (dGMP), EC 3.1.3.5, 3.1.3.89
   dGMP + Water => Deoxyguanosine + hydrogenphosphate  (cytosol)
   Genes: SR2_RS19195 or SR2_RS11040 or SR2_RS15515

46. Ribonucleoside-Diphosphate Reductase (ADP), EC 1.17.4.1
   ADP + Reduced thioredoxin => dADP + Water + Oxidized thioredoxin  (cytosol)
   Genes: SR2_RS08675 or (SR2_RS15330 and SR2_RS15325 and SR2_RS15335) or SR2_RS08680

47. guanylate kinase (GMPdATP), EC 2.7.4.8
   dATP + GMP <=> dADP + GDP  (cytosol)
   Genes: SR2_RS20700 or SR2_RS12325

48. Nucleoside-Diphosphate Kinase (ATP:dADP), EC 2.7.4.6
   ATP + dADP <=> ADP + dATP  (cytosol)
   Genes: SR2_RS14945

49. ATP:AMP Phosphotransferase Ec:2.7.4.11
   ATP + dAMP(2-) <=> ADP + dADP  (cytosol)
   Genes: SR2_RS15555

50. Ribonucleoside-Diphosphate Reductase (GDP), EC 1.17.4.1
   GDP + Reduced thioredoxin => dGDP + Water + Oxidized thioredoxin  (cytosol)
   Genes: SR2_RS08675 or (SR2_RS15325 and SR2_RS15335 and SR2_RS15330) or SR2_RS08680

51. Ribonucleoside-Diphosphate Reductase (UDP), EC 1.17.4.1
   Reduced thioredoxin + UDP => dUDP + Water + Oxidized thioredoxin  (cytosol)
   Genes: SR2_RS08675 or (SR2_RS15330 and SR2_RS15325 and SR2_RS15335) or SR2_RS08680

52. ribonucleoside-triphosphate reductase (ATP), EC 1.17.4.2
   ATP + Reduced thioredoxin => dATP + Water + Oxidized thioredoxin  (cytosol)
   Genes: SR2_RS12390

53. ribonucleoside-triphosphate reductase (GTP), EC 1.17.4.2
   GTP + Reduced thioredoxin => dGTP + Water + Oxidized thioredoxin  (cytosol)
   Genes: SR2_RS12390

54. Sulfate Adenylyltransferase, EC 2.7.7.4
   ATP + proton + sulfate => 5-adenylyl sulfate(2-) + Diphosphate  (cytosol)
   Genes: SR2_RS14015 or SR2_RS14020

55. Adenylyl-Sulfate Kinase, EC 2.7.1.25
   5-adenylyl sulfate(2-) + ATP => ADP + proton + Phosphoadenosine phosphosulfate  (cytosol)
   Genes: SR2_RS14025

56. Thymidine Kinase (ATP:Thymidine), EC 2.7.1.145, 2.7.1.21
   ATP + Thymidine => ADP + dTMP + proton  (cytosol)
   Genes: SR2_RS01645

57. UMP Kinase, EC 2.7.4.14, 2.7.4.22, 2.7.4.4
   ATP + UMP <=> ADP + UDP  (cytosol)

58. Adenylosuccinate Synthase, EC 6.3.4.4
   L-aspartate + GTP + IMP => N6-(1,2-Dicarboxyethyl)-AMP + GDP + 2 proton + hydrogenphosphate  (cytosol)
   Genes: SR2_RS11910

59. ITPcytidine 5-phosphotransferase, EC 2.7.4.14
   Cytidine + ITP(3-) => CMP + proton + IDP(3-)  (cytosol)
   Genes: SR2_RS06000

60. Nucleoside-Diphosphate Kinase (ATP:IDP), EC 2.7.4.6
   ATP + IDP(3-) <=> ADP + ITP(3-)  (cytosol)
   Genes: SR2_RS14945

61. Guanylate Kinase (GMP:ATP), EC 2.7.4.8
   ATP + GMP <=> ADP + GDP  (cytosol)
   Genes: SR2_RS12325 or SR2_RS20700

62. GMP Reductase, EC 1.7.1.7
   GMP + 2 proton + Nicotinamide adenine dinucleotide phosphate - reduced => IMP + Nicotinamide adenine dinucleotide phosphate + Ammonium  (cytosol)
   Genes: SR2_RS13745

63. IMP Dehydrogenase, EC 1.1.1.205
   Water + IMP + Nicotinamide adenine dinucleotide => proton + Nicotinamide adenine dinucleotide - reduced + Xanthosine 5-phosphate  (cytosol)
   Genes: SR2_RS14860

64. GMP Synthase, EC 6.3.5.2
   ATP + L-glutamine + Water + Xanthosine 5-phosphate => AMP + L-glutamate + GMP + 2 proton + Diphosphate  (cytosol)
   Genes: SR2_RS14855

65. 5-Nucleotidase (GMP), EC 3.1.3.5
   GMP + Water => Guanosine + hydrogenphosphate  (cytosol)
   Genes: SR2_RS11040 or SR2_RS19195 or SR2_RS15515

66. Guanosine ribohydrolase, EC 3.2.2.1
   Guanosine + Water => Guanine + D-ribose  (cytosol)
   Genes: SR2_RS21030

67. guanosine kinase, EC 2.7.1.73
   ATP + Guanosine => ADP + GMP + proton  (cytosol)
   Genes: SR2_RS15530

68. 5-Nucleotidase (XMP), EC 3.1.3.5
   Water + Xanthosine 5-phosphate => hydrogenphosphate + xanthosine  (cytosol)
   Genes: SR2_RS19195 or SR2_RS11040 or SR2_RS15515

69. Xanthosine hydrolase, EC 3.2.2.8
   Water + xanthosine => D-ribose + Xanthine  (cytosol)
   Genes: SR2_RS21030

Genes: SR2_RS11995, SR2_RS19195, SR2_RS17995, SR2_RS15660, SR2_RS15555, SR2_RS10550, SR2_RS21815, SR2_RS21745, SR2_RS14025, SR2_RS11910, SR2_RS09240, SR2_RS13490, SR2_RS12000, SR2_RS17200, SR2_RS13910, SR2_RS06630, SR2_RS06000, SR2_RS01970, SR2_RS06625, SR2_RS20700, SR2_RS12325, SR2_RS05005, SR2_RS01645, SR2_RS07335, SR2_RS13230, SR2_RS13745, SR2_RS14855, SR2_RS21030, SR2_RS15530, SR2_RS10665, SR2_RS02160, SR2_RS02155, SR2_RS14860, SR2_RS14945, SR2_RS11040, SR2_RS15515, SR2_RS13865, SR2_RS20710, SR2_RS08675, SR2_RS15330, SR2_RS15325, SR2_RS15335, SR2_RS08680, SR2_RS12390, SR2_RS14015, SR2_RS14020, SR2_RS19860

Subsystem: Nucleotide interconversion